One subsystem of Xanthomonas_campestris_pv._campestris_str._ATCC_33913_SEED_model (yw595/SEED), a genome-scale metabolic model of Xanthomonas campestris pv. campestris str. ATCC 33913: 4 reactions and 5 genes.
The model file names no subsystems; reactions are grouped by the subsystem or pathway that their identifiers have in BiGG, VMH, KEGG or MetaCyc, so a group may be only a fragment of its pathway.

1. ATP:D-fructose-1-phosphate 6-phosphotransferase, EC 2.7.1.56
   ATP + D-fructose-1-phosphate <=> ADP + D-fructose-1,6-bisphosphate  (cytosol)
   Genes: peg.2525

2. ATP:D-glucose 6-phosphotransferase, EC 2.7.1.1
   ATP + D-Mannose <=> ADP + D-mannose-6-phosphate  (cytosol)
   Genes: peg.1617

3. D-Mannose 6-phosphate 1,6-phosphomutase, EC 5.4.2.8
   D-mannose-6-phosphate <=> D-Mannose1-phosphate  (cytosol)
   Genes: (peg.4126) or (peg.687)

4. GDP:D-mannose-1-phosphate guanylyltransferase, EC 2.7.7.22
   GDP + D-Mannose1-phosphate <=> Phosphate + H+ + GDP-mannose  (cytosol)
   Genes: peg.686

Genes: peg.2525, peg.686, peg.1617, peg.4126, peg.687

Subsystem: Fructose and mannose metabolism